A KEGG organism pathway
Organism: Candidatus Carsonella ruddii (Anomoneura mori) (Prokaryotes > Bacteria > other Gammaproteobacteria > Carsonella)
The steps and any description are KEGG's general ones. This genome's genes are matched to them by orthology.
Only part of this genome's gene assignments is listed here.

Reactions
  L-Selenocysteine => L-Alanine + Hydrogen selenide. L-Selenocysteine + Reduced acceptor <=> Hydrogen selenide + L-Alanine + Acceptor (R03599, EC 4.4.1.16). Catalysed by cysteine desulfurase / selenocysteine lyase: CRAmo_0380.
  Selenohomocysteine => L-Selenomethionine. Selenohomocysteine + 5-Methyltetrahydropteroyltri-L-glutamate <=> L-Selenomethionine + Tetrahydropteroyltri-L-glutamate (R09365, EC 2.1.1.14). Catalysed by 5-methyltetrahydropteroyltriglutamate--homocysteine methyltransferase: CRAmo_0250.
  L-Selenomethionine => Selenomethionyl-tRNA(Met). ATP + L-Selenomethionine + tRNA(Met) <=> AMP + Diphosphate + Selenomethionyl-tRNA(Met) (R04773, EC 6.1.1.10). Catalysed by methionyl-tRNA synthetase: CRAmo_1160.

Name of this pathway: Selenocompound metabolism - Candidatus Carsonella ruddii (Anomoneura mori)
KEGG pathway crud00450
Class: Metabolism > Metabolism of other amino acids
